GCF_916862475 (apachecolab/GEM-Generation-Pipeline): Cell Envelope Biosynthesis, Cellulose Metabolism
Organism: an organism or community that the file does not name
3 reactions and 2 genes.
The model file names no subsystems; reactions are grouped by the subsystem or pathway that their identifiers have in BiGG, VMH, KEGG or MetaCyc, so a group may be only a fragment of its pathway.

reaction | equation | compartment | EC | gene rule | PMID
CELLS: Cellulose synthase  UDP forming | H2O [cytosol] + 4 UDPglucose [cytosol] => Cellulose (n=4 repeating units) [periplasm] + 4 H+ [cytosol] + 4 UDP [cytosol] | several | - | WP_228943112.1 | -
CELASEpp: Endo 1 4 D glucanase cellolose | Cellulose (n=4 repeating units) + H2O => 2 Cellobiose | periplasm | - | WP_228942664.1 | -
BGLApp: Beta glucosidase  periplasmic | Cellobiose + H2O => 2 D-Glucose | periplasm | - | - | -

Genes: WP_228942664.1, WP_228943112.1